A KEGG organism pathway
Organism: Methylobacterium sp. 4-46 (Prokaryotes > Bacteria > Alphaproteobacteria > Methylobacterium)
The steps and any description are KEGG's general ones. This genome's genes are matched to them by orthology.

Reaction sequence 1:
1) Sulfate => Adenylyl sulfate. ATP + Sulfate <=> Diphosphate + Adenylyl sulfate (R00529, EC 2.7.7.4). Catalysed by sulfate adenylyltransferase subunit 1: M446_5479; sulfate adenylyltransferase subunit 2: M446_5480.
2) Adenylyl sulfate => 3'-Phosphoadenylyl sulfate. ATP + Adenylyl sulfate <=> ADP + 3'-Phosphoadenylyl sulfate (R00509, EC 2.7.1.25). Catalysed by adenylylsulfate kinase: M446_0248.
3) 3'-Phosphoadenylyl sulfate => Sulfite. Thioredoxin + 3'-Phosphoadenylyl sulfate <=> Thioredoxin disulfide + Sulfite + Adenosine 3',5'-bisphosphate (R02021, EC 1.8.4.8). Catalysed by phosphoadenosine phosphosulfate reductase: M446_5481.
4) Sulfite => Hydrogen sulfide. Hydrogen sulfide + 3 NADP+ + 3 H2O <=> Sulfite + 3 NADPH + 3 H+ (R00858, EC 1.8.1.2). Catalysed by sulfite reductase (NADPH) flavoprotein alpha-component: M446_1598, M446_3748, M446_5483; sulfite reductase (NADPH) hemoprotein beta-component: M446_5484.

Further reactions:
- Thiosulfate => Sulfate. Thiosulfate + 5 H2O + 8 Ferricytochrome c <=> 2 Sulfate + 8 Ferrocytochrome c + 10 H+ (R10151). Catalysed by L-cysteine S-thiosulfotransferase: M446_0143, putative diheme cytochrome c (M446_6959); L-cysteine S-thiosulfotransferase: M446_0146, M446_6956; S-sulfosulfanyl-L-cysteine sulfohydrolase: M446_0141; sulfane dehydrogenase subunit SoxC: M446_0148; sulfur-oxidizing protein SoxY: M446_0145, M446_5759, M446_6957; sulfur-oxidizing protein SoxZ: M446_0144, M446_6958; S-disulfanyl-L-cysteine oxidoreductase SoxD: M446_0147.
- Hydrogen sulfide => Sulfur. Hydrogen sulfide + 2 Ferricytochrome c <=> Sulfur + 2 Ferrocytochrome c + 2 H+ (R09499, EC 1.8.2.3). Catalysed by sulfide dehydrogenase [flavocytochrome c] flavoprotein chain: M446_3049; cytochrome subunit of sulfide dehydrogenase: M446_3048.
- Hydrogen sulfide => L-Cysteine. O-Acetyl-L-serine + Hydrogen sulfide <=> L-Cysteine + Acetate (R00897, EC 2.5.1.47). Catalysed by cysteine synthase: M446_2323, M446_4466.

This pathway is Sulfur cycle - Methylobacterium sp. 4-46.
KEGG pathway met01320
Class: Pathway map

Sulfur is one of the six most common chemical elements CHNOPS that constitute living organisms. This map shows a biogeochemical cycle of sulfur compounds and how different microorganisms are responsible for chemical transformations under different environments including atmospheric, hydrospheric and lithospheric environments. Details of chemical reactions and responsible enzymes are shown in map00920 for Sulfur metabolism. Here chemical transformations are represented by KEGG modules, including sulfur reduction from elemental sulfur to hydrogen sulfide by sulfur-reducing bacteria and archaea, sulfide oxidation from hydrogen sulfide to elemental sulfur by sulfur-oxidizing phototrophs, sulfur oxidataion from thiosulfate to sulfate by sulfur-oxidizing chemotrophs, dissimilatory sulfate reduction by sulfate-reducing bacteria and archaea, and assimilatory sulfate reduction by both prokaryotes and eukaryotes excluding animals.

Modules complete in this genome:
- Cysteine biosynthesis, serine => cysteine (M00021)
- Assimilatory sulfate reduction, sulfate => H2S (M00176)
- Sulfur oxidation, SOX system, thiosulfate => sulfate (M00595)
- Sulfide oxidation, sulfide => sulfur (M00985)
